One subsystem of iXL608_Methylocystis bryophila (xinlia/GEM_iXL608), a genome-scale metabolic model of Methylocystis bryophila: 5 reactions and 3 genes.
The model file names no subsystems; reactions are grouped by the subsystem or pathway that their identifiers have in BiGG, VMH, KEGG or MetaCyc, so a group may be only a fragment of its pathway.

1. Dihydrofolate:NAD+ oxidoreductase, EC 1.5.1.3
   Folate + H+ + NADH <-> 7,8-Dihydrofolate + NAD+  (cytosol)
   Genes: DSM21852_06610

2. Dihydropteroate synthase
   6-hydroxymethyl dihydropterin + 4-Aminobenzoate -> Dihydropteroate + H2O  (cytosol)
   Genes: DSM21852_15130

3. Formamidopyrimidine nucleoside triphosphate 7,8-8,9-dihydrolase Folate biosynthesis EC:3.5.4.16
   Formamidopyrimidine nucleoside triphosphate + H2O -> 2,5-Diaminopyrimidine nucleoside triphosphate + Formate + 5 H+  (cytosol)
   Genes: DSM21852_02630

4. 5,6,7,8-Tetrahydrofolate:NAD+ oxidoreductase, EC 1.5.1.3
   Folate + 2 H+ + 2 NADH -> 2 NAD+ + 5,6,7,8-Tetrahydrofolate  (cytosol)
   Genes: DSM21852_06610

5. 5,6,7,8-Tetrahydrofolate:NADP+ oxidoreductase, EC 1.5.1.3
   Folate + 2 H+ + 2 NADPH -> 2 NADP+ + 5,6,7,8-Tetrahydrofolate  (cytosol)
   Genes: DSM21852_06610

Subsystem: Folate biosynthesis